Generated by homology with MetaCyc database (JunGeng/Microbiota-D3): UDP-N-acetylmuramoyl-pentapeptide biosynthesis III (meso-diaminopimelate containing)
Organism: Coprobacillus cateniformis
4 reactions and 4 genes.

reaction | equation | compartment | EC | gene rule | PMID
D-alanine-D-alanine ligase;D-alaninemdashD-alanine ligase;D-alanine--D-alanine ligase;D-alanine:D-alanine ligase | ATP + 2 D-alanine => ADP + D-alanyl-D-alanine + H+ + phosphate | system | 6.3.2.4 | HMPREF0273_RS0112995 [WP_008790092.1] | -
UDP-N-acetylglucosamine 1-carboxyvinyltransferase;UDP-N-acetylglucosamine enolpyruvyl transferase | phosphoenolpyruvate + UDP-N-acetyl-alpha-D-glucosamine => phosphate + UDP-N-acetyl-alpha-D-glucosamine-enolpyruvate | system | 2.5.1.7 | HMPREF0273_RS0106825 [WP_008787496.1] | -
UDP-N-acetylenolpyruvylglucosamine reductase;UDP-N-acetylenolpyruvoylglucosamine reductase | NADPH + H+ + UDP-N-acetyl-alpha-D-glucosamine-enolpyruvate => NADP+ + UDP-N-acetyl-alpha-D-muramate | system | 1.3.1.98 | murB [WP_008790423.1] or murB [WP_017143817.1] | -
UDP-N-acetylmuramatemdashL-alanine ligase;UDP-N-acetylmuramate--L-alanine ligase;UDP-N-acetylmuramoyl--L-alanine ligase | ATP + L-alanine + UDP-N-acetyl-alpha-D-muramate => ADP + UDP-N-acetyl-alpha-D-muramoyl-L-alanine + H+ + phosphate | system | 6.3.2.8 | HMPREF0273_RS0100385 [WP_008789514.1] | -